One subsystem of Lactobacillus plantarum strain FlyG8.1.1 (Tjmoutinho/Lactobacillus), a genome-scale metabolic model of Lactiplantibacillus plantarum: 46 reactions and 44 genes.
The model file names no subsystems; reactions are grouped by the subsystem or pathway that their identifiers have in BiGG, VMH, KEGG or MetaCyc, so a group may be only a fragment of its pathway.

1. ATP phosphohydrolase (protein-secreting), EC 3.6.1.15, 3.6.1.3, 3.6.1.5
   H2O + ATP → ADP + Phosphate + H+  (cytosol)
   Genes: 1590_._604_._peg_._1699 or 1590_._604_._peg_._2818

2. ATP:adenylylsulfate 3'-phosphotransferase, EC 2.7.1.25
   ATP + APS ⇌ ADP + 3-phosphoadenylylsulfate + H+  (cytosol)
   Genes: 1590_._604_._peg_._358

3. guanosine-3',5'-bis(diphosphate) 3'-diphosphohydrolase, EC 3.1.7.2
   H2O + Guanosine 3',5'-bis(diphosphate) → PPi + GDP  (cytosol)
   Genes: 1590_._604_._peg_._2509

4. ATP:AMP phosphotransferase, EC 2.7.4.3
   ATP + AMP + H+ ⇌ 2 ADP  (cytosol)
   Genes: 1590_._604_._peg_._1345

5. 2'-Deoxyguanosine 5'-triphosphate:oxydized-thioredoxin 2'-oxidoreductase, EC 1.17.4.2
   GTP + trdrd → H2O + dGTP + trdox  (cytosol)
   Genes: 1590_._604_._peg_._3274

6. ATP:dGDP phosphotransferase, EC 2.7.4.6
   ATP + dGDP ⇌ ADP + dGTP  (cytosol)
   Genes: 1590_._604_._peg_._1537

7. ATP:deoxyguanosine 5'-phosphotransferase, EC 2.7.1.113
   ATP + Deoxyguanosine ⇌ ADP + H+ + dGMP  (cytosol)
   Genes: ((1590_._604_._peg_._2915 or 1590_._604_._peg_._392) and (1590_._604_._peg_._2915 or 1590_._604_._peg_._392)) or (1590_._604_._peg_._2915 or 1590_._604_._peg_._392)

8. ATP:(d)GMP phosphotransferase, EC 2.7.4.12, 2.7.4.8
   ATP + H+ + dGMP ⇌ ADP + dGDP  (cytosol)
   Genes: 1590_._604_._peg_._267 or 1590_._604_._peg_._267

9. Adenosine ribohydrolase, EC 3.2.2.1, 3.2.2.7, 3.2.2.8
   H2O + Adenosine ⇌ D-Ribose + Adenine  (cytosol)
   Genes: 1590_._604_._peg_._1998

10. Xanthosine ribohydrolase, EC 3.2.2.1, 3.2.2.8
   H2O + Xanthosine ⇌ D-Ribose + XAN  (cytosol)
   Genes: 1590_._604_._peg_._1998

11. Inosine ribohydrolase, EC 3.2.2.1, 3.2.2.2, 3.2.2.8
   H2O + Inosine ⇌ D-Ribose + HYXN  (cytosol)
   Genes: 1590_._604_._peg_._1998

12. Guanosine ribohydrolase, EC 3.2.2.1, 3.2.2.8
   H2O + Guanosine ⇌ D-Ribose + Guanine  (cytosol)
   Genes: 1590_._604_._peg_._1998

13. GMP:diphosphate 5-phospho-alpha-D-ribosyltransferase, EC 2.4.2.22, 2.4.2.7, 2.4.2.8
   PRPP + Guanine → PPi + H+ + GMP  (cytosol)
   Genes: 1590_._604_._peg_._1940 or 1590_._604_._peg_._1941

14. inosine-5'-phosphate:NADP+ oxidoreductase (aminating), EC 1.6.6.8, 1.7.1.7
   NADPH + 2 H+ + GMP → NADP + NH3 + IMP  (cytosol)
   Genes: 1590_._604_._peg_._779

15. IMP:L-aspartate ligase (GDP-forming), EC 6.3.4.4
   GTP + L-Aspartate + IMP → Phosphate + GDP + 2 H+ + Adenylosuccinate  (cytosol)
   Genes: 1590_._604_._peg_._778

16. N6-(1,2-dicarboxyethyl)AMP AMP-lyase (fumarate-forming), EC 4.3.2.2
   Adenylosuccinate ⇌ AMP + Fumarate  (cytosol)
   Genes: 1590_._604_._peg_._777 or 1590_._604_._peg_._777

17. 1-(5'-Phosphoribosyl)-5-amino-4-(N-succinocarboxamide)-imidazole AMP-lyase, EC 4.3.2.2
   SAICAR ⇌ H+ + Fumarate + AICAR  (cytosol)
   Genes: 1590_._604_._peg_._777 or 1590_._604_._peg_._777

18. 10-Formyltetrahydrofolate:5'-phosphoribosyl-5-amino-4-imidazolecarboxamide formyltransferase, EC 2.1.2.3
   10-Formyltetrahydrofolate + AICAR ⇌ Tetrahydrofolate + FAICAR  (cytosol)
   Genes: 1590_._604_._peg_._3143 and 1590_._604_._peg_._3143

19. 10-Formyltetrahydrofolate:5'-phosphoribosylglycinamide formyltransferase, EC 2.1.2.2
   10-Formyltetrahydrofolate + GAR ⇌ H+ + Tetrahydrofolate + N-Formyl-GAR  (cytosol)
   Genes: (1590_._604_._peg_._3141 or 1590_._604_._peg_._3142) or (1590_._604_._peg_._3141 or 1590_._604_._peg_._3142)

20. 5'-Phosphoribosylformylglycinamide:L-glutamine amido-ligase (ADP-forming), EC 6.3.5.3
   H2O + ATP + L-Glutamine + N-Formyl-GAR → ADP + Phosphate + L-Glutamate + H+ + 5'-Phosphoribosylformylglycinamidine  (cytosol)
   Genes: 1590_._604_._peg_._3135 and 1590_._604_._peg_._3136 and 1590_._604_._peg_._3137

21. 2-(Formamido)-N1-(5-phosphoribosyl)acetamidine cyclo-ligase (ADP-forming), EC 6.3.3.1
   ATP + 5'-Phosphoribosylformylglycinamidine ⇌ ADP + Phosphate + H+ + AIR  (cytosol)
   Genes: 1590_._604_._peg_._3140 or 1590_._604_._peg_._3140

22. IMP 1,2-hydrolase (decyclizing), EC 2.1.2.3, 3.5.4.10
   H2O + IMP ⇌ FAICAR  (cytosol)
   Genes: 1590_._604_._peg_._3143 and 1590_._604_._peg_._3143

23. IMP:NAD+ oxidoreductase, EC 1.1.1.205
   H2O + NAD + IMP ⇌ NADH + H+ + XMP  (cytosol)
   Genes: 1590_._604_._peg_._712

24. ATP:GMP phosphotransferase, EC 2.7.4.8
   ATP + H+ + GMP ⇌ ADP + GDP  (cytosol)
   Genes: 1590_._604_._peg_._267 or 1590_._604_._peg_._267

25. IMP:diphosphate phospho-D-ribosyltransferase, EC 2.4.2.8
   PRPP + HYXN → PPi + H+ + IMP  (cytosol)
   Genes: 1590_._604_._peg_._1940 or 1590_._604_._peg_._1941

26. XMP:pyrophosphate phosphoribosyltransferase, EC 2.4.2.22, 2.4.2.8
   PRPP + XAN → PPi + H+ + XMP  (cytosol)
   Genes: (1590_._604_._peg_._1940 or 1590_._604_._peg_._1941) or 1590_._604_._peg_._1827

27. Adenine aminohydrolase, EC 3.5.4.2
   H2O + H+ + Adenine → NH3 + HYXN  (cytosol)
   Genes: 1590_._604_._peg_._2304 or 1590_._604_._peg_._2305

28. AMP:diphosphate phospho-D-ribosyltransferase, EC 2.4.2.7, 2.4.2.8
   PRPP + Adenine → PPi + AMP + H+  (cytosol)
   Genes: 1590_._604_._peg_._1222 or 1590_._604_._peg_._428

29. 5-phosphoribosylamine:diphosphate phospho-alpha-D-ribosyltransferase (glutamate-amidating), EC 2.4.2.14
   H2O + L-Glutamine + PRPP → PPi + L-Glutamate + H+ + 5-Phosphoribosylamine  (cytosol)
   Genes: (1590_._604_._peg_._3138 or 1590_._604_._peg_._3139) or 1590_._604_._peg_._230

30. 5-Phospho-D-ribosylamine:glycine ligase (ADP-forming), EC 6.3.4.13
   ATP + Glycine + 5-Phosphoribosylamine → ADP + Phosphate + H+ + GAR  (cytosol)
   Genes: 1590_._604_._peg_._3144

31. ATP:GDP phosphotransferase, EC 2.7.4.6
   ATP + GDP ⇌ ADP + GTP  (cytosol)
   Genes: 1590_._604_._peg_._1537

32. 1-(5-Phosphoribosyl)-5-amino-4-carboxyimidazole:L-aspartate ligase (ADP-forming), EC 6.3.2.6
   ATP + L-Aspartate + 5'-Phosphoribosyl-4-carboxy-5-aminoimidazole → ADP + Phosphate + H+ + SAICAR  (cytosol)
   Genes: 1590_._604_._peg_._3134 or 1590_._604_._peg_._3140

33. ATP:IDP phosphotransferase, EC 2.7.4.6
   ATP + IDP ⇌ ADP + ITP  (cytosol)
   Genes: 1590_._604_._peg_._1537

34. ADPribose ribophosphohydrolase, EC 3.6.1.-, 3.6.1.13, 3.6.1.21
   H2O + ADPribose → AMP + 2 H+ + ribose-5-phosphate  (cytosol)
   Genes: 1590_._604_._peg_._1759

35. ATP:deoxyadenosine 5'-phosphotransferase, EC 2.7.1.76
   ATP + Deoxyadenosine ⇌ ADP + H+ + dAMP  (cytosol)
   Genes: (1590_._604_._peg_._2915 or 1590_._604_._peg_._392) and (1590_._604_._peg_._2915 or 1590_._604_._peg_._392)

36. ATP:dAMP phosphotransferase, EC 2.7.4.11, 2.7.4.3
   ATP + H+ + dAMP ⇌ ADP + dADP  (cytosol)
   Genes: 1590_._604_._peg_._1345

37. ATP:dADP phosphotransferase, EC 2.7.4.6
   ATP + dADP ⇌ ADP + dATP  (cytosol)
   Genes: 1590_._604_._peg_._1537

38. 2'-Deoxyadenosine 5'-diphosphate:oxidized-thioredoxin 2'-oxidoreductase, EC 1.17.4.1
   ADP + trdrd → H2O + dADP + trdox  (cytosol)
   Genes: (1590_._604_._peg_._1077 or 1590_._604_._peg_._1078) and 1590_._604_._peg_._1079 and 1590_._604_._peg_._3180

39. ATP:GTP 3'-diphosphotransferase, EC 2.7.6.5
   ATP + GTP ⇌ AMP + 2 H+ + Guanosine 5'-triphosphate,3'-diphosphate  (cytosol)
   Genes: 1590_._604_._peg_._2509 or (1590_._604_._peg_._1574 or 1590_._604_._peg_._1795)

40. 2',3'-Cyclic AMP 3'-nucleotidohydrolase, EC 3.1.4.16
   H2O + 2',3'-Cyclic AMP → H+ + 3'-AMP  (cytosol)
   Genes: 1590_._604_._peg_._2123

41. 2',3'-Cyclic GMP 3'-nucleotidohydrolase, EC 3.1.4.16
   H2O + 2',3'-Cyclic GMP → H+ + Gp  (cytosol)
   Genes: 1590_._604_._peg_._2123

42. ATP:adenosine 5'-phosphotransferase, EC 2.7.1.20, 2.7.1.74
   ATP + Adenosine ⇌ ADP + AMP + H+  (cytosol)
   Genes: 1590_._604_._peg_._996

43. 2'-Deoxyguanosine 5'-diphosphate:oxidized-thioredoxin 2'-oxidoreductase, EC 1.17.4.1
   GDP + trdrd → H2O + dGDP + trdox  (cytosol)
   Genes: (1590_._604_._peg_._1077 or 1590_._604_._peg_._1078) and 1590_._604_._peg_._1079 and 1590_._604_._peg_._3180

44. 5-Hydroxyisourate amidohydrolase, EC 3.5.2.17
   H2O + 5-Hydroxyisourate → H+ + 5-Hydroxy-2-oxo-4-ureido-2,5-dihydro-1H-imidazole-5-carboxylate  (cytosol)
   Genes: 1590_._604_._peg_._3156

45. rxn04457
   5-Hydroxy-2-oxo-4-ureido-2,5-dihydro-1H-imidazole-5-carboxylate → CO2 + (R)-Allantoin  (cytosol)

46. 2'-Deoxyadenosine 5'-triphosphate:oxydized-thioredoxin 2'-oxidoreductase, EC 1.17.4.2
   ATP + trdrd → H2O + dATP + trdox  (cytosol)
   Genes: 1590_._604_._peg_._3274

Subsystem: Purine metabolism